Pathway: Sulfur metabolism - Limnohabitans sp. 103DPR2
KEGG pathway lim00920
Organism: Limnohabitans sp. 103DPR2 (Prokaryotes > Bacteria > Betaproteobacteria > Limnohabitans)
Genes are placed on KEGG's reference pathway by orthology. The organism may not use every step.
Class: Metabolism > Energy metabolism

Sulfur is an essential element for life and the metabolism of organic sulfur compounds plays an important role in the global sulfur cycle. Sulfur occurs in various oxidation states ranging from +6 in sulfate to -2 in sulfide (H2S). Sulfate reduction can occur in both an energy consuming assimilatory pathway and an energy producing dissimilatory pathway. The assimilatory pathway, which is found in a wide range of organisms, produces reduced sulfur compounds for the biosynthesis of S-containing amino acids and does not lead to direct excretion of sulfide. In the dissimilatory pathway, which is restricted to obligatory anaerobic bacterial and archaeal lineages, sulfate (or sulfur) is the terminal electron acceptor of the respiratory chain producing large quantities of inorganic sulfide. Both pathways start from the activation of sulfate by reaction with ATP to form adenylyl sulfate (APS). In the assimilatory pathway APS is converted to 3'-phosphoadenylyl sulfate (PAPS) and then reduced to sulfite, and sulfite is further reduced to sulfide by the assimilatory sulfite reductase. In the dissimilatory pathway APS is directly reduced to sulfite, and sulfite is further reduced to sulfide by the dissimilatory sulfite reductase. The capacity for oxidation of sulfur is quite widespread among bacteria and archaea, comprising phototrophs and chemolithoautotrophs. The SOX (sulfur-oxidation) system is a well-known sulfur oxidation pathway and is found in both photosynthetic and non-photosynthetic sulfur-oxidizing bacteria. Green sulfur bacteria and purple sulfur bacteria carry out anoxygenic photosynthesis with reduced sulfur compounds such as sulfide and elemental sulfur, as well as thiosulfate (in some species with the SOX system), as the electron donor for photoautotrophic growth. In some chemolithoautotrophic sulfur oxidizers (such as Thiobacillus denitrificans), it has been suggested that dissimilatory sulfur reduction enzymes operate in the reverse direction, forming a sulfur oxidation pathway from sulfite to APS and then to sulfate.

Cysteine biosynthesis, serine => cysteine (module M00021, complete in this genome):
1. L-Serine => O-Acetyl-L-serine. L-Serine + Acetyl-CoA <=> O-Acetyl-L-serine + CoA (R00586, EC 2.3.1.30). Catalysed by serine O-acetyltransferase: cysE (L103DPR2_01345).
2. O-Acetyl-L-serine + Hydrogen sulfide => L-Cysteine. O-Acetyl-L-serine + Hydrogen sulfide <=> L-Cysteine + Acetate (R00897, EC 2.5.1.47). Catalysed by cysteine synthase: cysK (L103DPR2_02771).

Dimethylsulfoniopropionate (DMSP) degradation, demethylation pathway, DMSP => methanethiol (module M00990, partly present):
1. S,S-Dimethyl-beta-propiothetin => 3-(Methylthio)propanoate. Reaction R10333. No gene is listed for this step.
2. 3-(Methylthio)propanoate => 3-(Methylthio)propanoyl-CoA. ATP + 3-(Methylthio)propanoate + CoA <=> AMP + Diphosphate + 3-(Methylthio)propanoyl-CoA (R10820, EC 6.2.1.44). Catalysed by 3-(methylthio)propionyl---CoA ligase: L103DPR2_01805, L103DPR2_02640.
3. 3-(Methylthio)propanoyl-CoA => 3-(Methylthio)acryloyl-CoA. 3-(Methylthio)propanoyl-CoA + Acceptor <=> 3-(Methylthio)acryloyl-CoA + Reduced acceptor (R11130, EC 1.3.99.41). Catalysed by 3-(methylsulfanyl)propanoyl-CoA dehydrogenase: mmgC_3 (L103DPR2_00637), acrC_1 (L103DPR2_01453).
4. 3-(Methylthio)acryloyl-CoA => Methanethiol + Acetaldehyde. 3-(Methylthio)acryloyl-CoA + 2 H2O <=> Acetaldehyde + Methanethiol + CoA + CO2 (R10936, EC 4.2.1.155). Catalysed by (methylthio)acryloyl-CoA hydratase: paaF_3 (L103DPR2_01477).

Further reactions:
- Sulfate <=> Adenylyl sulfate. ATP + Sulfate <=> Diphosphate + Adenylyl sulfate (R00529, EC 2.7.7.4). Catalysed by sulfate adenylyltransferase subunit 1: cysN (L103DPR2_01898); sulfate adenylyltransferase subunit 2: cysD (L103DPR2_01897).
- 3'-Phosphoadenylyl sulfate => Sulfite. Thioredoxin + 3'-Phosphoadenylyl sulfate <=> Thioredoxin disulfide + Sulfite + Adenosine 3',5'-bisphosphate (R02021, EC 1.8.4.8). Catalysed by phosphoadenosine phosphosulfate reductase: cysH (L103DPR2_01896).
- Sulfite <=> Hydrogen sulfide. Hydrogen sulfide + 3 NADP+ + 3 H2O <=> Sulfite + 3 NADPH + 3 H+ (R00858, EC 1.8.1.2). Catalysed by sulfite reductase (NADPH) hemoprotein beta-component: sir (L103DPR2_01894).
- Thiosulfate => Sulfate. Thiosulfate + 5 H2O + 8 Ferricytochrome c <=> 2 Sulfate + 8 Ferrocytochrome c + 10 H+ (R10151). Catalysed by L-cysteine S-thiosulfotransferase: soxA_1 (L103DPR2_01199), soxA_2 (L103DPR2_01510); L-cysteine S-thiosulfotransferase: L103DPR2_01198; S-sulfosulfanyl-L-cysteine sulfohydrolase: yfkN (L103DPR2_01197); sulfane dehydrogenase subunit SoxC: L103DPR2_01203; sulfur-oxidizing protein SoxY: L103DPR2_01201, L103DPR2_01512; sulfur-oxidizing protein SoxZ: L103DPR2_01200, L103DPR2_01511; S-disulfanyl-L-cysteine oxidoreductase SoxD: L103DPR2_01202.
- Hydrogen sulfide => Sulfur. Hydrogen sulfide + 2 Ferricytochrome c <=> Sulfur + 2 Ferrocytochrome c + 2 H+ (R09499, EC 1.8.2.3). Catalysed by sulfide dehydrogenase [flavocytochrome c] flavoprotein chain: fccB (L103DPR2_01211); cytochrome subunit of sulfide dehydrogenase: fccA (L103DPR2_01212).
- O-Succinyl-L-homoserine + Hydrogen sulfide => Succinate + L-Homocysteine. O-Succinyl-L-homoserine + Hydrogen sulfide <=> L-Homocysteine + Succinate (R01288, EC 2.5.1.-). Catalysed by O-succinylhomoserine sulfhydrylase: metZ (L103DPR2_02335).
- Thiosulfate => Sulfite. Thiosulfate + Cyanide ion <=> Sulfite + Thiocyanate (R01931, EC 2.8.1.1). Catalysed by thiosulfate/3-mercaptopyruvate sulfurtransferase: sseA (L103DPR2_01235).
- L-Homoserine => O-Succinyl-L-homoserine. Succinyl-CoA + L-Homoserine <=> CoA + O-Succinyl-L-homoserine (R01777, EC 2.3.1.46). Catalysed by homoserine O-acetyltransferase/O-succinyltransferase: metX (L103DPR2_00238).
- Methanesulfonic acid => Sulfite. Methanesulfonic acid + NADH + H+ + Oxygen <=> Formaldehyde + NAD+ + Sulfite + H2O (R09513, EC 1.14.13.111). Catalysed by toluene monooxygenase electron transfer component: carAd (L103DPR2_00189).

Other genes on the map:
- sbp_2 (L103DPR2_00874): Sulfate-binding protein precursor [K02048]
- sbp_1 (L103DPR2_00873): Sulfate-binding protein precursor [K23163]
- cysT_2 (L103DPR2_00875): Sulfate transport system permease protein CysT [K02046]
- cysW_1 (L103DPR2_00876): Sulfate transport system permease protein CysW [K02047]
- cysA_3 (L103DPR2_00877): Sulfate/thiosulfate import ATP-binding protein CysA [K02045; EC 7.3.2.3]
- L103DPR2_01513: Cytochrome c

Modules complete in this genome:
- Cysteine biosynthesis, serine => cysteine (M00021)
- Sulfur oxidation, SOX system, thiosulfate => sulfate (M00595)
- Sulfide oxidation, sulfide => sulfur (M00985)
